# Metabolic pathways - Microbulbifer pacificus (part 1 of 8)
KEGG pathway mpaf01100
Organism: Microbulbifer pacificus (Prokaryotes > Bacteria > other Gammaproteobacteria > Microbulbifer)
The steps and any description are KEGG's general ones. This genome's genes are matched to them by orthology.
Class: Pathway map

Fatty acid biosynthesis, elongation (module M00083, complete in this genome)
1. Acetyl-[acyl-carrier protein] + Malonyl-[acyl-carrier protein] <=> Acetoacetyl-[acp]. Acetyl-[acyl-carrier protein] + Malonyl-[acyl-carrier protein] <=> Acetoacetyl-[acp] + CO2 + Acyl-carrier protein (R04355, EC 2.3.1.179, 2.3.1.41). Catalysed by 3-oxoacyl-[acyl-carrier-protein] synthase I: fabB (R5R33_06140); 3-oxoacyl-[acyl-carrier-protein] synthase II: fabF (R5R33_00780).
2. Acetoacetyl-[acp] <=> (3R)-3-Hydroxybutanoyl-[acyl-carrier protein]. (3R)-3-Hydroxybutanoyl-[acyl-carrier protein] + NADP+ <=> Acetoacetyl-[acp] + NADPH + H+ (R04533, EC 1.1.1.100). Catalysed by 3-oxoacyl-[acyl-carrier protein] reductase: fabG (R5R33_00790), R5R33_03130.
3. (3R)-3-Hydroxybutanoyl-[acyl-carrier protein] <=> But-2-enoyl-[acyl-carrier protein]. (3R)-3-Hydroxybutanoyl-[acyl-carrier protein] <=> But-2-enoyl-[acyl-carrier protein] + H2O (R04428, EC 4.2.1.59). Catalysed by 3-hydroxyacyl-[acyl-carrier protein] dehydratase / trans-2-decenoyl-[acyl-carrier protein] isomerase: fabA (R5R33_06135); 3-hydroxyacyl-[acyl-carrier-protein] dehydratase: fabZ (R5R33_03495).
4. But-2-enoyl-[acyl-carrier protein] <=> Butyryl-[acp]. Butyryl-[acp] + NAD+ <=> But-2-enoyl-[acyl-carrier protein] + NADH + H+ (R04429, EC 1.3.1.9). Catalysed by enoyl-[acyl-carrier protein] reductase / trans-2-enoyl-CoA reductase (NAD+): R5R33_05220.
5. Butyryl-[acp] + Malonyl-[acyl-carrier protein] <=> 3-Oxohexanoyl-[acp]. Butyryl-[acp] + Malonyl-[acyl-carrier protein] <=> 3-Oxohexanoyl-[acp] + CO2 + Acyl-carrier protein (R04952, EC 2.3.1.179, 2.3.1.41). Catalysed by 3-oxoacyl-[acyl-carrier-protein] synthase I: fabB; 3-oxoacyl-[acyl-carrier-protein] synthase II: fabF.
6. 3-Oxohexanoyl-[acp] <=> (3R)-3-Hydroxyhexanoyl-[acyl-carrier protein]. (3R)-3-Hydroxyhexanoyl-[acyl-carrier protein] + NADP+ <=> 3-Oxohexanoyl-[acp] + NADPH + H+ (R04953, EC 1.1.1.100). Catalysed by 3-oxoacyl-[acyl-carrier protein] reductase: fabG, R5R33_03130.
7. (3R)-3-Hydroxyhexanoyl-[acyl-carrier protein] <=> trans-Hex-2-enoyl-[acp]. (3R)-3-Hydroxyhexanoyl-[acyl-carrier protein] <=> trans-Hex-2-enoyl-[acp] + H2O (R04954, EC 4.2.1.59). Catalysed by 3-hydroxyacyl-[acyl-carrier protein] dehydratase / trans-2-decenoyl-[acyl-carrier protein] isomerase: fabA; 3-hydroxyacyl-[acyl-carrier-protein] dehydratase: fabZ.
8. trans-Hex-2-enoyl-[acp] <=> Hexanoyl-[acp]. Hexanoyl-[acp] + NAD+ <=> trans-Hex-2-enoyl-[acp] + NADH + H+ (R04955, EC 1.3.1.9). Catalysed by enoyl-[acyl-carrier protein] reductase / trans-2-enoyl-CoA reductase (NAD+): R5R33_05220.
9. Hexanoyl-[acp] + Malonyl-[acyl-carrier protein] <=> 3-Oxooctanoyl-[acp]. Hexanoyl-[acp] + Malonyl-[acyl-carrier protein] <=> 3-Oxooctanoyl-[acp] + CO2 + Acyl-carrier protein (R04957, EC 2.3.1.179, 2.3.1.41). Catalysed by 3-oxoacyl-[acyl-carrier-protein] synthase I: fabB; 3-oxoacyl-[acyl-carrier-protein] synthase II: fabF.
10. 3-Oxooctanoyl-[acp] <=> (3R)-3-Hydroxyoctanoyl-[acyl-carrier protein]. (3R)-3-Hydroxyoctanoyl-[acyl-carrier protein] + NADP+ <=> 3-Oxooctanoyl-[acp] + NADPH + H+ (R04536, EC 1.1.1.100). Catalysed by 3-oxoacyl-[acyl-carrier protein] reductase: fabG, R5R33_03130.
11. (3R)-3-Hydroxyoctanoyl-[acyl-carrier protein] <=> trans-Oct-2-enoyl-[acp]. (3R)-3-Hydroxyoctanoyl-[acyl-carrier protein] <=> trans-Oct-2-enoyl-[acp] + H2O (R04537, EC 4.2.1.59). Catalysed by 3-hydroxyacyl-[acyl-carrier protein] dehydratase / trans-2-decenoyl-[acyl-carrier protein] isomerase: fabA; 3-hydroxyacyl-[acyl-carrier-protein] dehydratase: fabZ.
12. trans-Oct-2-enoyl-[acp] <=> Octanoyl-[acp]. Octanoyl-[acp] + NAD+ <=> trans-Oct-2-enoyl-[acp] + NADH + H+ (R04958, EC 1.3.1.9). Catalysed by enoyl-[acyl-carrier protein] reductase / trans-2-enoyl-CoA reductase (NAD+): R5R33_05220.
13. Octanoyl-[acp] + Malonyl-[acyl-carrier protein] <=> 3-Oxodecanoyl-[acp]. Octanoyl-[acp] + Malonyl-[acyl-carrier protein] <=> 3-Oxodecanoyl-[acp] + CO2 + Acyl-carrier protein (R04960, EC 2.3.1.179, 2.3.1.41). Catalysed by 3-oxoacyl-[acyl-carrier-protein] synthase I: fabB; 3-oxoacyl-[acyl-carrier-protein] synthase II: fabF.
14. 3-Oxodecanoyl-[acp] <=> (3R)-3-Hydroxydecanoyl-[acyl-carrier protein]. (3R)-3-Hydroxydecanoyl-[acyl-carrier protein] + NADP+ <=> 3-Oxodecanoyl-[acp] + NADPH (R04534, EC 1.1.1.100). Catalysed by 3-oxoacyl-[acyl-carrier protein] reductase: fabG, R5R33_03130.
15. (3R)-3-Hydroxydecanoyl-[acyl-carrier protein] <=> trans-Dec-2-enoyl-[acp]. (3R)-3-Hydroxydecanoyl-[acyl-carrier protein] <=> trans-Dec-2-enoyl-[acp] + H2O (R04535, EC 4.2.1.59). Catalysed by 3-hydroxyacyl-[acyl-carrier protein] dehydratase / trans-2-decenoyl-[acyl-carrier protein] isomerase: fabA; 3-hydroxyacyl-[acyl-carrier-protein] dehydratase: fabZ.
16. trans-Dec-2-enoyl-[acp] <=> Decanoyl-[acp]. Decanoyl-[acp] + NAD+ <=> trans-Dec-2-enoyl-[acp] + NADH + H+ (R04961, EC 1.3.1.9). Catalysed by enoyl-[acyl-carrier protein] reductase / trans-2-enoyl-CoA reductase (NAD+): R5R33_05220.
17. Decanoyl-[acp] + Malonyl-[acyl-carrier protein] <=> 3-Oxododecanoyl-[acp]. Decanoyl-[acp] + Malonyl-[acyl-carrier protein] <=> 3-Oxododecanoyl-[acp] + CO2 + Acyl-carrier protein (R04963, EC 2.3.1.179, 2.3.1.41). Catalysed by 3-oxoacyl-[acyl-carrier-protein] synthase I: fabB; 3-oxoacyl-[acyl-carrier-protein] synthase II: fabF.
18. 3-Oxododecanoyl-[acp] <=> (3R)-3-Hydroxydodecanoyl-[acyl-carrier protein]. (3R)-3-Hydroxydodecanoyl-[acyl-carrier protein] + NADP+ <=> 3-Oxododecanoyl-[acp] + NADPH + H+ (R04964, EC 1.1.1.100). Catalysed by 3-oxoacyl-[acyl-carrier protein] reductase: fabG, R5R33_03130.
19. (3R)-3-Hydroxydodecanoyl-[acyl-carrier protein] <=> trans-Dodec-2-enoyl-[acp]. (3R)-3-Hydroxydodecanoyl-[acyl-carrier protein] <=> trans-Dodec-2-enoyl-[acp] + H2O (R04965, EC 4.2.1.59). Catalysed by 3-hydroxyacyl-[acyl-carrier protein] dehydratase / trans-2-decenoyl-[acyl-carrier protein] isomerase: fabA; 3-hydroxyacyl-[acyl-carrier-protein] dehydratase: fabZ.
20. trans-Dodec-2-enoyl-[acp] <=> Dodecanoyl-[acyl-carrier protein]. Dodecanoyl-[acyl-carrier protein] + NAD+ <=> trans-Dodec-2-enoyl-[acp] + NADH + H+ (R04724, EC 1.3.1.9). Catalysed by enoyl-[acyl-carrier protein] reductase / trans-2-enoyl-CoA reductase (NAD+): R5R33_05220.
21. Dodecanoyl-[acyl-carrier protein] + Malonyl-[acyl-carrier protein] <=> 3-Oxotetradecanoyl-[acp]. Dodecanoyl-[acyl-carrier protein] + Malonyl-[acyl-carrier protein] <=> 3-Oxotetradecanoyl-[acp] + CO2 + Acyl-carrier protein (R04726, EC 2.3.1.179, 2.3.1.41). Catalysed by 3-oxoacyl-[acyl-carrier-protein] synthase I: fabB; 3-oxoacyl-[acyl-carrier-protein] synthase II: fabF.
22. 3-Oxotetradecanoyl-[acp] <=> (3R)-3-Hydroxytetradecanoyl-[acyl-carrier protein]. (3R)-3-Hydroxytetradecanoyl-[acyl-carrier protein] + NADP+ <=> 3-Oxotetradecanoyl-[acp] + NADPH + H+ (R04566, EC 1.1.1.100). Catalysed by 3-oxoacyl-[acyl-carrier protein] reductase: fabG, R5R33_03130.
23. (3R)-3-Hydroxytetradecanoyl-[acyl-carrier protein] <=> trans-Tetradec-2-enoyl-[acp]. (3R)-3-Hydroxytetradecanoyl-[acyl-carrier protein] <=> trans-Tetradec-2-enoyl-[acp] + H2O (R04568, EC 4.2.1.59). Catalysed by 3-hydroxyacyl-[acyl-carrier protein] dehydratase / trans-2-decenoyl-[acyl-carrier protein] isomerase: fabA; 3-hydroxyacyl-[acyl-carrier-protein] dehydratase: fabZ.
24. trans-Tetradec-2-enoyl-[acp] <=> Tetradecanoyl-[acp]. Tetradecanoyl-[acp] + NAD+ <=> trans-Tetradec-2-enoyl-[acp] + NADH + H+ (R04966, EC 1.3.1.9). Catalysed by enoyl-[acyl-carrier protein] reductase / trans-2-enoyl-CoA reductase (NAD+): R5R33_05220.
25. Tetradecanoyl-[acp] + Malonyl-[acyl-carrier protein] <=> 3-Oxohexadecanoyl-[acp]. Tetradecanoyl-[acp] + Malonyl-[acyl-carrier protein] <=> 3-Oxohexadecanoyl-[acp] + CO2 + Acyl-carrier protein (R04968, EC 2.3.1.179, 2.3.1.41). Catalysed by 3-oxoacyl-[acyl-carrier-protein] synthase I: fabB; 3-oxoacyl-[acyl-carrier-protein] synthase II: fabF.
26. 3-Oxohexadecanoyl-[acp] <=> (3R)-3-Hydroxypalmitoyl-[acyl-carrier protein]. (3R)-3-Hydroxypalmitoyl-[acyl-carrier protein] + NADP+ <=> 3-Oxohexadecanoyl-[acp] + NADPH + H+ (R04543, EC 1.1.1.100). Catalysed by 3-oxoacyl-[acyl-carrier protein] reductase: fabG, R5R33_03130.
27. (3R)-3-Hydroxypalmitoyl-[acyl-carrier protein] <=> trans-Hexadec-2-enoyl-[acp]. (3R)-3-Hydroxypalmitoyl-[acyl-carrier protein] <=> trans-Hexadec-2-enoyl-[acp] + H2O (R04544, EC 4.2.1.59). Catalysed by 3-hydroxyacyl-[acyl-carrier protein] dehydratase / trans-2-decenoyl-[acyl-carrier protein] isomerase: fabA; 3-hydroxyacyl-[acyl-carrier-protein] dehydratase: fabZ.
28. trans-Hexadec-2-enoyl-[acp] <=> Hexadecanoyl-[acp]. Hexadecanoyl-[acp] + NAD+ <=> trans-Hexadec-2-enoyl-[acp] + NADH + H+ (R04969, EC 1.3.1.9). Catalysed by enoyl-[acyl-carrier protein] reductase / trans-2-enoyl-CoA reductase (NAD+): R5R33_05220.

beta-Oxidation (module M00087, complete in this genome)
1. Palmitoyl-CoA <=> trans-Hexadec-2-enoyl-CoA. Palmitoyl-CoA + FAD <=> trans-Hexadec-2-enoyl-CoA + FADH2 (R01279, EC 1.3.8.7, 1.3.8.8, 1.3.99.-). Catalysed by acyl-CoA dehydrogenase: R5R33_15835, R5R33_16370; long-chain-acyl-CoA dehydrogenase: R5R33_11800, R5R33_16275, R5R33_16300, R5R33_16340; acyl-CoA dehydrogenase: R5R33_00635.
2. trans-Hexadec-2-enoyl-CoA <=> (S)-3-Hydroxyhexadecanoyl-CoA. (S)-3-Hydroxyhexadecanoyl-CoA <=> trans-Hexadec-2-enoyl-CoA + H2O (R04738, EC 4.2.1.17). Catalysed by 3-hydroxyacyl-CoA dehydrogenase / enoyl-CoA hydratase / 3-hydroxybutyryl-CoA epimerase: R5R33_16335; 3-hydroxyacyl-CoA dehydrogenase / enoyl-CoA hydratase / 3-hydroxybutyryl-CoA epimerase / enoyl-CoA isomerase: fadB (R5R33_16740).
3. (S)-3-Hydroxyhexadecanoyl-CoA <=> 3-Oxopalmitoyl-CoA. (S)-3-Hydroxyhexadecanoyl-CoA + NAD+ <=> 3-Oxopalmitoyl-CoA + NADH + H+ (R04737, EC 1.1.1.35). Catalysed by 3-hydroxyacyl-CoA dehydrogenase / enoyl-CoA hydratase / 3-hydroxybutyryl-CoA epimerase: R5R33_16335; 3-hydroxyacyl-CoA dehydrogenase / enoyl-CoA hydratase / 3-hydroxybutyryl-CoA epimerase / enoyl-CoA isomerase: fadB.
4. 3-Oxopalmitoyl-CoA <=> Tetradecanoyl-CoA + Acetyl-CoA. Tetradecanoyl-CoA + Acetyl-CoA <=> CoA + 3-Oxopalmitoyl-CoA (R03991, EC 2.3.1.16). Catalysed by acetyl-CoA acyltransferase: fadA (R5R33_16745), R5R33_17560.
5. Tetradecanoyl-CoA <=> trans-Tetradec-2-enoyl-CoA. Tetradecanoyl-CoA + FAD <=> trans-Tetradec-2-enoyl-CoA + FADH2 (R03990, EC 1.3.8.7, 1.3.8.8, 1.3.99.-). Catalysed by acyl-CoA dehydrogenase: R5R33_15835, R5R33_16370; long-chain-acyl-CoA dehydrogenase: R5R33_11800, R5R33_16275, R5R33_16300, R5R33_16340; acyl-CoA dehydrogenase: R5R33_00635.
6. trans-Tetradec-2-enoyl-CoA <=> (S)-3-Hydroxytetradecanoyl-CoA. (S)-3-Hydroxytetradecanoyl-CoA <=> trans-Tetradec-2-enoyl-CoA + H2O (R04740, EC 4.2.1.17). Catalysed by 3-hydroxyacyl-CoA dehydrogenase / enoyl-CoA hydratase / 3-hydroxybutyryl-CoA epimerase: R5R33_16335; 3-hydroxyacyl-CoA dehydrogenase / enoyl-CoA hydratase / 3-hydroxybutyryl-CoA epimerase / enoyl-CoA isomerase: fadB.
7. (S)-3-Hydroxytetradecanoyl-CoA <=> 3-Oxotetradecanoyl-CoA. (S)-3-Hydroxytetradecanoyl-CoA + NAD+ <=> 3-Oxotetradecanoyl-CoA + NADH (R04739, EC 1.1.1.35). Catalysed by 3-hydroxyacyl-CoA dehydrogenase / enoyl-CoA hydratase / 3-hydroxybutyryl-CoA epimerase: R5R33_16335; 3-hydroxyacyl-CoA dehydrogenase / enoyl-CoA hydratase / 3-hydroxybutyryl-CoA epimerase / enoyl-CoA isomerase: fadB.
8. 3-Oxotetradecanoyl-CoA <=> Lauroyl-CoA + Acetyl-CoA. Lauroyl-CoA + Acetyl-CoA <=> CoA + 3-Oxotetradecanoyl-CoA (R03858, EC 2.3.1.16). Catalysed by acetyl-CoA acyltransferase: fadA, R5R33_17560.
9. Lauroyl-CoA <=> 2-trans-Dodecenoyl-CoA. Lauroyl-CoA + FAD <=> 2-trans-Dodecenoyl-CoA + FADH2 (R03857, EC 1.3.8.7, 1.3.8.8, 1.3.99.-). Catalysed by acyl-CoA dehydrogenase: R5R33_15835, R5R33_16370; long-chain-acyl-CoA dehydrogenase: R5R33_11800, R5R33_16275, R5R33_16300, R5R33_16340; acyl-CoA dehydrogenase: R5R33_00635.
10. 2-trans-Dodecenoyl-CoA <=> (S)-3-Hydroxydodecanoyl-CoA. (S)-3-Hydroxydodecanoyl-CoA <=> 2-trans-Dodecenoyl-CoA + H2O (R04170, EC 4.2.1.17). Catalysed by 3-hydroxyacyl-CoA dehydrogenase / enoyl-CoA hydratase / 3-hydroxybutyryl-CoA epimerase: R5R33_16335; 3-hydroxyacyl-CoA dehydrogenase / enoyl-CoA hydratase / 3-hydroxybutyryl-CoA epimerase / enoyl-CoA isomerase: fadB.
11. (S)-3-Hydroxydodecanoyl-CoA <=> 3-Oxododecanoyl-CoA. (S)-3-Hydroxydodecanoyl-CoA + NAD+ <=> 3-Oxododecanoyl-CoA + NADH + H+ (R04741, EC 1.1.1.35). Catalysed by 3-hydroxyacyl-CoA dehydrogenase / enoyl-CoA hydratase / 3-hydroxybutyryl-CoA epimerase: R5R33_16335; 3-hydroxyacyl-CoA dehydrogenase / enoyl-CoA hydratase / 3-hydroxybutyryl-CoA epimerase / enoyl-CoA isomerase: fadB.
12. 3-Oxododecanoyl-CoA <=> Decanoyl-CoA + Acetyl-CoA. Decanoyl-CoA + Acetyl-CoA <=> CoA + 3-Oxododecanoyl-CoA (R04742, EC 2.3.1.16). Catalysed by acetyl-CoA acyltransferase: fadA, R5R33_17560.
13. Decanoyl-CoA <=> trans-Dec-2-enoyl-CoA. Decanoyl-CoA + FAD <=> trans-Dec-2-enoyl-CoA + FADH2 (R04754, EC 1.3.8.7, 1.3.8.8, 1.3.99.-). Catalysed by acyl-CoA dehydrogenase: R5R33_15835, R5R33_16370; long-chain-acyl-CoA dehydrogenase: R5R33_11800, R5R33_16275, R5R33_16300, R5R33_16340; acyl-CoA dehydrogenase: R5R33_00635.
14. trans-Dec-2-enoyl-CoA <=> (S)-Hydroxydecanoyl-CoA. (S)-Hydroxydecanoyl-CoA <=> trans-Dec-2-enoyl-CoA + H2O (R04744, EC 4.2.1.17). Catalysed by 3-hydroxyacyl-CoA dehydrogenase / enoyl-CoA hydratase / 3-hydroxybutyryl-CoA epimerase: R5R33_16335; 3-hydroxyacyl-CoA dehydrogenase / enoyl-CoA hydratase / 3-hydroxybutyryl-CoA epimerase / enoyl-CoA isomerase: fadB.
15. (S)-Hydroxydecanoyl-CoA <=> 3-Oxodecanoyl-CoA. Reaction R04743. No gene is listed for this step.
16. 3-Oxodecanoyl-CoA <=> Octanoyl-CoA + Acetyl-CoA. Octanoyl-CoA + Acetyl-CoA <=> CoA + 3-Oxodecanoyl-CoA (R03778, EC 2.3.1.16). Catalysed by acetyl-CoA acyltransferase: fadA, R5R33_17560.
17. Octanoyl-CoA <=> trans-Oct-2-enoyl-CoA. Octanoyl-CoA + FAD <=> trans-Oct-2-enoyl-CoA + FADH2 (R03777, EC 1.3.8.7, 1.3.8.8, 1.3.99.-). Catalysed by acyl-CoA dehydrogenase: R5R33_15835, R5R33_16370; long-chain-acyl-CoA dehydrogenase: R5R33_11800, R5R33_16275, R5R33_16300, R5R33_16340; acyl-CoA dehydrogenase: R5R33_00635.
18. trans-Oct-2-enoyl-CoA <=> (S)-3-Hydroxyoctanoyl-CoA. (S)-3-Hydroxyoctanoyl-CoA <=> trans-Oct-2-enoyl-CoA + H2O (R04746, EC 4.2.1.17). Catalysed by 3-hydroxyacyl-CoA dehydrogenase / enoyl-CoA hydratase / 3-hydroxybutyryl-CoA epimerase: R5R33_16335; 3-hydroxyacyl-CoA dehydrogenase / enoyl-CoA hydratase / 3-hydroxybutyryl-CoA epimerase / enoyl-CoA isomerase: fadB.
19. (S)-3-Hydroxyoctanoyl-CoA <=> 3-Oxooctanoyl-CoA. (S)-3-Hydroxyoctanoyl-CoA + NAD+ <=> 3-Oxooctanoyl-CoA + NADH + H+ (R04745, EC 1.1.1.35). Catalysed by 3-hydroxyacyl-CoA dehydrogenase / enoyl-CoA hydratase / 3-hydroxybutyryl-CoA epimerase: R5R33_16335; 3-hydroxyacyl-CoA dehydrogenase / enoyl-CoA hydratase / 3-hydroxybutyryl-CoA epimerase / enoyl-CoA isomerase: fadB.
20. 3-Oxooctanoyl-CoA <=> Hexanoyl-CoA + Acetyl-CoA. Hexanoyl-CoA + Acetyl-CoA <=> CoA + 3-Oxooctanoyl-CoA (R04747, EC 2.3.1.16). Catalysed by acetyl-CoA acyltransferase: fadA, R5R33_17560.
21. Hexanoyl-CoA <=> trans-Hex-2-enoyl-CoA. Hexanoyl-CoA + FAD <=> trans-Hex-2-enoyl-CoA + FADH2 (R04751, EC 1.3.8.7, 1.3.8.8, 1.3.99.-). Catalysed by acyl-CoA dehydrogenase: R5R33_15835, R5R33_16370; long-chain-acyl-CoA dehydrogenase: R5R33_11800, R5R33_16275, R5R33_16300, R5R33_16340; acyl-CoA dehydrogenase: R5R33_00635.
22. trans-Hex-2-enoyl-CoA <=> (S)-Hydroxyhexanoyl-CoA. (S)-Hydroxyhexanoyl-CoA <=> trans-Hex-2-enoyl-CoA + H2O (R04749, EC 4.2.1.17). Catalysed by 3-hydroxyacyl-CoA dehydrogenase / enoyl-CoA hydratase / 3-hydroxybutyryl-CoA epimerase: R5R33_16335; 3-hydroxyacyl-CoA dehydrogenase / enoyl-CoA hydratase / 3-hydroxybutyryl-CoA epimerase / enoyl-CoA isomerase: fadB.
23. (S)-Hydroxyhexanoyl-CoA <=> 3-Oxohexanoyl-CoA. (S)-Hydroxyhexanoyl-CoA + NAD+ <=> 3-Oxohexanoyl-CoA + NADH + H+ (R04748, EC 1.1.1.35). Catalysed by 3-hydroxyacyl-CoA dehydrogenase / enoyl-CoA hydratase / 3-hydroxybutyryl-CoA epimerase: R5R33_16335; 3-hydroxyacyl-CoA dehydrogenase / enoyl-CoA hydratase / 3-hydroxybutyryl-CoA epimerase / enoyl-CoA isomerase: fadB.
24. 3-Oxohexanoyl-CoA <=> Butanoyl-CoA + Acetyl-CoA. Acetyl-CoA + Butanoyl-CoA <=> CoA + 3-Oxohexanoyl-CoA (R01177, EC 2.3.1.16, 2.3.1.9). Catalysed by acetyl-CoA C-acetyltransferase: R5R33_04800, R5R33_15865, R5R33_16330; acetyl-CoA acyltransferase: fadA, R5R33_17560.
25. Butanoyl-CoA <=> Crotonoyl-CoA. Butanoyl-CoA + FAD <=> FADH2 + Crotonoyl-CoA (R01175, EC 1.3.8.7, 1.3.99.-). Catalysed by acyl-CoA dehydrogenase: R5R33_15835, R5R33_16370; acyl-CoA dehydrogenase: R5R33_00635.
26. Crotonoyl-CoA <=> (S)-3-Hydroxybutanoyl-CoA. (S)-3-Hydroxybutanoyl-CoA <=> Crotonoyl-CoA + H2O (R03026, EC 4.2.1.17). Catalysed by 3-hydroxyacyl-CoA dehydrogenase / enoyl-CoA hydratase / 3-hydroxybutyryl-CoA epimerase: R5R33_16335; 3-hydroxyacyl-CoA dehydrogenase / enoyl-CoA hydratase / 3-hydroxybutyryl-CoA epimerase / enoyl-CoA isomerase: fadB.
27. (S)-3-Hydroxybutanoyl-CoA <=> Acetoacetyl-CoA. (S)-3-Hydroxybutanoyl-CoA + NAD+ <=> Acetoacetyl-CoA + NADH + H+ (R01975, EC 1.1.1.35). Catalysed by 3-hydroxyacyl-CoA dehydrogenase / enoyl-CoA hydratase / 3-hydroxybutyryl-CoA epimerase: R5R33_16335; 3-hydroxyacyl-CoA dehydrogenase / enoyl-CoA hydratase / 3-hydroxybutyryl-CoA epimerase / enoyl-CoA isomerase: fadB.
28. Acetoacetyl-CoA <=> Acetyl-CoA. 2 Acetyl-CoA <=> CoA + Acetoacetyl-CoA (R00238, EC 2.3.1.16, 2.3.1.9). Catalysed by acetyl-CoA C-acetyltransferase: R5R33_04800, R5R33_15865, R5R33_16330; acetyl-CoA acyltransferase: fadA, R5R33_17560.

Tetrahydrofolate biosynthesis, GTP => THF (module M00126, complete in this genome)
1. GTP <=> Formamidopyrimidine nucleoside triphosphate. GTP + H2O <=> Formamidopyrimidine nucleoside triphosphate (R00428, EC 3.5.4.16). Catalysed by GTP cyclohydrolase IA: folE (R5R33_04120).
2. Formamidopyrimidine nucleoside triphosphate <=> 2,5-Diaminopyrimidine nucleoside triphosphate. Formamidopyrimidine nucleoside triphosphate + H2O <=> 2,5-Diaminopyrimidine nucleoside triphosphate + Formate (R05046, EC 3.5.4.16). Catalysed by GTP cyclohydrolase IA: folE.
3. 2,5-Diaminopyrimidine nucleoside triphosphate <=> 2,5-Diamino-6-(5'-triphosphoryl-3',4'-trihydroxy-2'-oxopentyl)-amino-4-oxopyrimidine (R05048, EC 3.5.4.16). Catalysed by GTP cyclohydrolase IA: folE.
4. 2,5-Diamino-6-(5'-triphosphoryl-3',4'-trihydroxy-2'-oxopentyl)-amino-4-oxopyrimidine <=> 7,8-Dihydroneopterin 3'-triphosphate. 7,8-Dihydroneopterin 3'-triphosphate + H2O <=> 2,5-Diamino-6-(5'-triphosphoryl-3',4'-trihydroxy-2'-oxopentyl)-amino-4-oxopyrimidine (R04639, EC 3.5.4.16). Catalysed by GTP cyclohydrolase IA: folE.
5. 7,8-Dihydroneopterin 3'-triphosphate <=> Dihydroneopterin phosphate. Reaction R04638. No gene is listed for this step.
6. Dihydroneopterin phosphate <=> 7,8-Dihydroneopterin. Reaction R04621. No gene is listed for this step.
* Alternative to steps 5-6: 7,8-Dihydroneopterin 3'-triphosphate <=> 7,8-Dihydroneopterin. 7,8-Dihydroneopterin 3'-triphosphate + 3 H2O <=> 7,8-Dihydroneopterin + 3 Orthophosphate (R04620, EC 3.1.3.1). Catalysed by alkaline phosphatase: R5R33_10205, R5R33_11285, R5R33_15355; alkaline phosphatase D: R5R33_08955.
7. 7,8-Dihydroneopterin <=> 6-(Hydroxymethyl)-7,8-dihydropterin. 7,8-Dihydroneopterin <=> Glycolaldehyde + 6-(Hydroxymethyl)-7,8-dihydropterin (R03504, EC 4.1.2.25). Catalysed by 7,8-dihydroneopterin aldolase/epimerase/oxygenase: folB (R5R33_07575).
8. 6-(Hydroxymethyl)-7,8-dihydropterin <=> 6-Hydroxymethyl-7,8-dihydropterin diphosphate. ATP + 6-(Hydroxymethyl)-7,8-dihydropterin <=> AMP + 6-Hydroxymethyl-7,8-dihydropterin diphosphate (R03503, EC 2.7.6.3). Catalysed by 2-amino-4-hydroxy-6-hydroxymethyldihydropteridine diphosphokinase: folK (R5R33_05160), folK (R5R33_07570).
9. From the product of step 7: 6-(Hydroxymethyl)-7,8-dihydropterin <=> Dihydropteroate. 6-(Hydroxymethyl)-7,8-dihydropterin + 4-Aminobenzoate <=> Dihydropteroate + H2O (R03066, EC 2.5.1.15). Catalysed by dihydropteroate synthase: folP (R5R33_13270).
10. From the product of step 8: 6-Hydroxymethyl-7,8-dihydropterin diphosphate <=> Dihydropteroate. 6-Hydroxymethyl-7,8-dihydropterin diphosphate + 4-Aminobenzoate <=> Diphosphate + Dihydropteroate (R03067, EC 2.5.1.15). Catalysed by dihydropteroate synthase: folP.
11. Dihydropteroate <=> Dihydrofolate. ATP + Dihydropteroate + L-Glutamate <=> ADP + Orthophosphate + Dihydrofolate (R02237, EC 6.3.2.12, 6.3.2.17). Catalysed by dihydrofolate synthase / folylpolyglutamate synthase: folC (R5R33_04040).
12. Dihydrofolate <=> Tetrahydrofolate. Tetrahydrofolate + NAD+ <=> Dihydrofolate + NADH + H+ (R00936, EC 1.5.1.3). Catalysed by dihydrofolate reductase: R5R33_11980. Alternatively: Tetrahydrofolate + NADP+ <=> Dihydrofolate + NADPH + H+ (R00939, EC 1.5.1.3). Catalysed by dihydrofolate reductase: R5R33_11980.

Pentose phosphate pathway (Pentose phosphate cycle) (module M00004, complete in this genome)
1. beta-D-Glucose 6-phosphate <=> D-Glucono-1,5-lactone 6-phosphate. beta-D-Glucose 6-phosphate + NADP+ <=> D-Glucono-1,5-lactone 6-phosphate + NADPH + H+ (R02736, EC 1.1.1.363, 1.1.1.49). Catalysed by glucose-6-phosphate 1-dehydrogenase: zwf (R5R33_14175). Alternatively: beta-D-Glucose 6-phosphate + NAD+ <=> D-Glucono-1,5-lactone 6-phosphate + NADH + H+ (R10907, EC 1.1.1.363). Catalysed by glucose-6-phosphate 1-dehydrogenase: zwf.
2. D-Glucono-1,5-lactone 6-phosphate <=> 6-Phospho-D-gluconate. D-Glucono-1,5-lactone 6-phosphate + H2O <=> 6-Phospho-D-gluconate (R02035, EC 3.1.1.31). Catalysed by 6-phosphogluconolactonase: pgl (R5R33_14180).
3. 6-Phospho-D-gluconate <=> D-Ribulose 5-phosphate. 6-Phospho-D-gluconate + NADP+ <=> D-Ribulose 5-phosphate + CO2 + NADPH + H+ (R01528, EC 1.1.1.44). Catalysed by 6-phosphogluconate dehydrogenase: gndA (R5R33_02530). Alternatively: 6-Phospho-D-gluconate + NAD+ <=> D-Ribulose 5-phosphate + CO2 + NADH + H+ (R10221, EC 1.1.1.343). Catalysed by 6-phosphogluconate dehydrogenase: gndA.
4. D-Ribulose 5-phosphate <=> D-Xylulose 5-phosphate (R01529, EC 5.1.3.1). Catalysed by ribulose-phosphate 3-epimerase: rpe (R5R33_07485).
5. From the product of step 3: D-Ribulose 5-phosphate <=> D-Ribose 5-phosphate. D-Ribose 5-phosphate <=> D-Ribulose 5-phosphate (R01056, EC 5.3.1.6). Catalysed by ribose 5-phosphate isomerase A: rpiA (R5R33_11830); ribose 5-phosphate isomerase B: R5R33_05035.
6. D-Ribose 5-phosphate + D-Xylulose 5-phosphate <=> Sedoheptulose 7-phosphate + D-Glyceraldehyde 3-phosphate. Sedoheptulose 7-phosphate + D-Glyceraldehyde 3-phosphate <=> D-Ribose 5-phosphate + D-Xylulose 5-phosphate (R01641, EC 2.2.1.1). Catalysed by transketolase: tkt (R5R33_11390).
7. Sedoheptulose 7-phosphate + D-Glyceraldehyde 3-phosphate <=> D-Erythrose 4-phosphate + D-Fructose 6-phosphate (R08575, EC 2.2.1.2). Catalysed by transaldolase: tal (R5R33_13830).
8. D-Erythrose 4-phosphate + D-Xylulose 5-phosphate <=> D-Fructose 6-phosphate + D-Glyceraldehyde 3-phosphate. D-Fructose 6-phosphate + D-Glyceraldehyde 3-phosphate <=> D-Erythrose 4-phosphate + D-Xylulose 5-phosphate (R01067, EC 2.2.1.1). Catalysed by transketolase: tkt.
9. D-Fructose 6-phosphate <=> alpha-D-Glucose 6-phosphate. alpha-D-Glucose 6-phosphate <=> D-Fructose 6-phosphate (R13199, EC 5.3.1.9). Catalysed by glucose-6-phosphate isomerase: pgi (R5R33_14165), pgi (R5R33_14865).
10. alpha-D-Glucose 6-phosphate <=> beta-D-Glucose 6-phosphate (R02739, EC 5.1.3.15, 5.3.1.9). Catalysed by glucose-6-phosphate 1-epimerase: R5R33_05185; glucose-6-phosphate isomerase: pgi.

Citrate cycle (TCA cycle, Krebs cycle) (module M00009, complete in this genome)
1. Acetyl-CoA + Oxaloacetate <=> Citrate. Citrate + CoA <=> Acetyl-CoA + H2O + Oxaloacetate (R00351, EC 2.3.3.1, 2.3.3.5). Catalysed by citrate synthase: gltA (R5R33_04395); 2-methylcitrate synthase: prpC (R5R33_17445).
2. Citrate <=> Isocitrate. Citrate <=> cis-Aconitate + H2O (R01325, EC 4.2.1.3). Catalysed by aconitate hydratase: R5R33_06740; aconitate hydratase 2 / 2-methylisocitrate dehydratase: acnB (R5R33_16960). Then: Isocitrate <=> cis-Aconitate + H2O (R01900, EC 4.2.1.3). Catalysed by aconitate hydratase: R5R33_06740; aconitate hydratase 2 / 2-methylisocitrate dehydratase: acnB. Alternatively: Citrate <=> Isocitrate (R01324, EC 4.2.1.3). Catalysed by aconitate hydratase: R5R33_06740; aconitate hydratase 2 / 2-methylisocitrate dehydratase: acnB.
3. Isocitrate <=> 2-Oxoglutarate. Isocitrate + NADP+ <=> Oxalosuccinate + NADPH + H+ (R01899, EC 1.1.1.42). Catalysed by isocitrate dehydrogenase: icd (R5R33_00535). Then: Oxalosuccinate <=> 2-Oxoglutarate + CO2 (R00268, EC 1.1.1.42). Catalysed by isocitrate dehydrogenase: icd. Alternatively: Isocitrate + NADP+ <=> 2-Oxoglutarate + CO2 + NADPH + H+ (R00267, EC 1.1.1.42). Catalysed by isocitrate dehydrogenase: icd.
4. 2-Oxoglutarate + Enzyme N6-(lipoyl)lysine => [Dihydrolipoyllysine-residue succinyltransferase] S-succinyldihydrolipoyllysine. 2-Oxoglutarate + Thiamin diphosphate <=> 3-Carboxy-1-hydroxypropyl-ThPP + CO2 (R00621, EC 1.2.4.2). Catalysed by 2-oxoglutarate dehydrogenase E1 component: R5R33_04370. Then: 3-Carboxy-1-hydroxypropyl-ThPP + Enzyme N6-(lipoyl)lysine <=> [Dihydrolipoyllysine-residue succinyltransferase] S-succinyldihydrolipoyllysine + Thiamin diphosphate (R03316, EC 1.2.4.2). Catalysed by 2-oxoglutarate dehydrogenase E1 component: R5R33_04370. Alternatively: 2-Oxoglutarate + Enzyme N6-(lipoyl)lysine <=> [Dihydrolipoyllysine-residue succinyltransferase] S-succinyldihydrolipoyllysine + CO2 (R01700, EC 1.2.4.2). Catalysed by 2-oxoglutarate dehydrogenase E1 component: R5R33_04370.
5. [Dihydrolipoyllysine-residue succinyltransferase] S-succinyldihydrolipoyllysine => Succinyl-CoA + Enzyme N6-(dihydrolipoyl)lysine. Succinyl-CoA + Enzyme N6-(dihydrolipoyl)lysine <=> CoA + [Dihydrolipoyllysine-residue succinyltransferase] S-succinyldihydrolipoyllysine (R02570, EC 2.3.1.61). Catalysed by 2-oxoglutarate dehydrogenase E2 component (dihydrolipoamide succinyltransferase): odhB (R5R33_04365).
6. Enzyme N6-(dihydrolipoyl)lysine <=> Enzyme N6-(lipoyl)lysine. Enzyme N6-(dihydrolipoyl)lysine + NAD+ <=> Enzyme N6-(lipoyl)lysine + NADH + H+ (R07618, EC 1.8.1.4). Catalysed by dihydrolipoyl dehydrogenase: lpdA (R5R33_04360).
7. Succinyl-CoA <=> Succinate. ATP + Succinate + CoA <=> ADP + Orthophosphate + Succinyl-CoA (R00405, EC 6.2.1.5). Catalysed by succinyl-CoA synthetase alpha subunit: sucD (R5R33_04350); succinyl-CoA synthetase beta subunit: sucC (R5R33_04355).
8. Succinate <=> Fumarate. Quinone + Succinate <=> Hydroquinone + Fumarate (R02164, EC 1.3.5.1). Catalysed by succinate dehydrogenase flavoprotein subunit: sdhA (R5R33_04380); succinate dehydrogenase iron-sulfur subunit: R5R33_04375; succinate dehydrogenase cytochrome b subunit: sdhC (R5R33_04390); succinate dehydrogenase membrane anchor subunit: sdhD (R5R33_04385).
9. Fumarate <=> (S)-Malate. (S)-Malate <=> Fumarate + H2O (R01082, EC 4.2.1.2). Catalysed by fumarate hydratase, class I: R5R33_15385; fumarate hydratase, class II: R5R33_16545.
10. (S)-Malate <=> Oxaloacetate. (S)-Malate + NAD+ <=> Oxaloacetate + NADH + H+ (R00342, EC 1.1.1.37). Catalysed by malate dehydrogenase: R5R33_00740.

Valine/isoleucine biosynthesis, pyruvate => valine / 2-oxobutanoate => isoleucine (module M00019, complete in this genome)
1. Pyruvate <=> (S)-2-Acetolactate. (S)-2-Acetolactate + CO2 <=> 2 Pyruvate (R00226, EC 2.2.1.6). Catalysed by acetolactate synthase I/II/III large subunit: R5R33_03780, R5R33_05955; acetolactate synthase I/III small subunit: ilvN (R5R33_05950).
2. (S)-2-Acetolactate <=> 3-Hydroxy-3-methyl-2-oxobutanoic acid (R05071, EC 1.1.1.86). Catalysed by ketol-acid reductoisomerase: ilvC (R5R33_05945).
3. 3-Hydroxy-3-methyl-2-oxobutanoic acid => (R)-2,3-Dihydroxy-3-methylbutanoate. (R)-2,3-Dihydroxy-3-methylbutanoate + NADP+ <=> 3-Hydroxy-3-methyl-2-oxobutanoic acid + NADPH + H+ (R04440, EC 1.1.1.86). Catalysed by ketol-acid reductoisomerase: ilvC.
* Alternative to steps 2-3: (S)-2-Acetolactate => (R)-2,3-Dihydroxy-3-methylbutanoate. (R)-2,3-Dihydroxy-3-methylbutanoate + NADP+ <=> (S)-2-Acetolactate + NADPH + H+ (R04439, EC 1.1.1.86). Catalysed by ketol-acid reductoisomerase: ilvC.
4. (R)-2,3-Dihydroxy-3-methylbutanoate <=> 3-Methyl-2-oxobutanoic acid. (R)-2,3-Dihydroxy-3-methylbutanoate <=> 3-Methyl-2-oxobutanoic acid + H2O (R04441, EC 4.2.1.9). Catalysed by dihydroxy-acid dehydratase: ilvD (R5R33_12020).
5. 3-Methyl-2-oxobutanoic acid <=> L-Valine. L-Valine + 2-Oxoglutarate <=> 3-Methyl-2-oxobutanoic acid + L-Glutamate (R01214, EC 2.6.1.42). Catalysed by branched-chain amino acid aminotransferase: R5R33_05650, R5R33_12080.
6. New starting compound: 2-Oxobutanoate <=> (S)-2-Aceto-2-hydroxybutanoate. Pyruvate + 2-Oxobutanoate <=> (S)-2-Aceto-2-hydroxybutanoate + CO2 (R08648, EC 2.2.1.6). Catalysed by acetolactate synthase I/II/III large subunit: R5R33_03780, R5R33_05955; acetolactate synthase I/III small subunit: ilvN.
